One subsystem of AGORA2 Salmonella enterica subsp enterica serovar Agona str 33 A 05, a genome-scale metabolic model of Salmonella enterica subsp enterica serovar Agona str 33 A 05, version 2.01: 35 reactions and 39 genes.

- 2 isobutyryl-CoA(4-) + O2 -> 2 2-Methylprop-2-enoyl-CoA + 2 H2O in the cytosol. acyl-CoA dehydrogenase (Isobutiryl-CoA) (EC 1.3.8.1), encoded by SA33_RS24215.
- L-leucine <-> (3R)-beta-Leucine in the cytosol. (2S)-alpha-Leucine 2,3-aminomutase, encoded by SA33_RS07405.
- (R)-2,3-Dihydroxy-3-methylbutanoate -> 3-methyl-2-oxobutanoate + H2O in the cytosol. dihydroxy-acid dehydratase (2,3-dihydroxy-3-methylbutanoate) (EC 4.2.1.9), encoded by 1265616.3.3154.peg.
- 3-Carboxy-3-hydroxy-4-methylpentanoate + CoA + H+ <-> 3-methyl-2-oxobutanoate + Acetyl-CoA + H2O in the cytosol. 3-methyl-2-oxobutanoate synthase (EC 2.3.3.13, 4.1.3.12), encoded by 1265616.3.407.peg.
- 2-Oxoglutarate + L-valine <-> 3-methyl-2-oxobutanoate + L-glutamate in the cytosol. Valine Transaminase (EC 2.6.1.42, 2.6.1.6), encoded by 1265616.3.3153_18.peg.
- Pyruvate + L-valine <-> 3-methyl-2-oxobutanoate + L-alanine in the cytosol. Valine-pyruvate aminotransferase, reversible (EC 2.6.1.66), encoded by 1265616.3.1480.peg.
- 2-Oxoglutarate + L-isoleucine <-> 3-methyl-2-oxopentanoate + L-glutamate in the cytosol. Isoleucine Transaminase (EC 2.6.1.42), encoded by 1265616.3.3153_18.peg.
- 3-methyl-2-oxopentanoate + CoA + NAD+ -> 2-methylbutanoyl-CoA(4-) + CO2 + NADH in the cytosol. 2-oxoisovalerate dehydrogenase (acylating; 3-methyl-2-oxopentanoate) (EC 1.2.1.25), no gene assigned.
- 2 2-methylbutanoyl-CoA(4-) + O2 -> 2 2-methylcrotonoyl-CoA(4-) + 2 H2O in the cytosol. (S)-2-methylbutanoyl-CoA:oxygen 2,3-oxidoreductase (EC 1.3.8.1), encoded by SA33_RS24215.
- 2-Oxoglutarate + L-leucine <-> 4-methyl-2-oxopentanoate + L-glutamate in the cytosol. Leucine Transaminase (EC 2.6.1.42, 2.6.1.6, 2.6.1.67), encoded by 1265616.3.3153_18.peg.
- 4-methyl-2-oxopentanoate + CoA + NAD+ <-> CO2 + Isovaleryl-CoA + NADH in the cytosol. 2-oxoisovalerate dehydrogenase (acylating; 4-methyl-2-oxopentaoate) (EC 1.2.1.25), no gene assigned.
- 3-hydroxy-2-methylpropanoate + NAD+ -> 2-methyl-3-oxopropanoate + H+ + NADH in the cytosol. 3 hydroxyisobutyrate dehydrogenase (EC 1.1.1.31), encoded by SA33_RS20085 or SA33_RS21365.
- 2-methyl-3-oxopropanoate + CoA + NAD+ -> CO2 + NADH + Propanoyl-CoA in the cytosol. methylmalonate-semialdehyde dehydrogenase (EC 1.2.1.27), encoded by SA33_RS26355.
- D-erythro-3-Methylmalate + NAD+ -> 2-Oxobutanoate + CO2 + NADH in the cytosol. (2R,3S)-3-methylmalate:NAD+ oxidoreductase, encoded by 1265616.3.406.peg.
- 2-Oxobutanoate + Hydroxy ethyl Thiamin diphosphate <-> (S)-2-Aceto-2-hydroxybutanoate + Thiamine diphosphate in the cytosol. (S)-2-Aceto-2-hydroxybutanoate pyruvate-lyase (carboxylating) (EC 2.2.1.6), encoded by 1265616.3.1621_7.peg or 1265616.3.1622_6.peg or 1265616.3.3151_6.peg or 1265616.3.3152_7.peg or 1265616.3.409_6.peg or 1265616.3.410_7.peg.
- (S)-2-Aceto-2-hydroxybutanoate <-> (R)-3-Hydroxy-3-methyl-2-oxopentanoate in the cytosol. (S)-2-Aceto-2-hydroxybutanoate isomerase (EC 1.1.1.86, 5.4.99.3), encoded by (SA33_RS21035 or WP_000024941.1) or (SA33_RS21035 or WP_000024941.1).
- (R)-2,3-Dihydroxy-3-methylpentanoate + NADP+ <-> (R)-3-Hydroxy-3-methyl-2-oxopentanoate + H+ + NADPH in the cytosol. (R)-2,3-Dihydroxy-3-methylpentanoate:NADP+ oxidoreductase (EC 1.1.1.86), encoded by (WP_000024941.1 or SA33_RS21035) or (SA33_RS21035 or WP_000024941.1).
- (S)-2-Aceto-2-hydroxybutanoate + H+ + NADPH <-> (R)-2,3-Dihydroxy-3-methylpentanoate + NADP+ in the cytosol. ketol-acid reductoisomerase (2-Acetolactate) (EC 1.1.1.86), encoded by 1265616.3.3159.peg.
- (R)-2,3-Dihydroxy-3-methylpentanoate -> 3-methyl-2-oxopentanoate + H2O in the cytosol. Dihydroxy-acid dehydratase (2,3-dihydroxy-3-methylpentanoate) (EC 4.2.1.9), encoded by 1265616.3.3154.peg.
- H+ + Pyruvate + Thiamine diphosphate -> CO2 + Hydroxy ethyl Thiamin diphosphate in the cytosol. pyruvatethiamin diphosphate acetaldehydetransferase (EC 2.2.1.6), encoded by SA33_RS19965 or ((SA33_RS14075 or SA33_RS08525 or SA33_RS20995) and (SA33_RS14070 or SA33_RS21000 or SA33_RS08530 or WP_001563086.1)) or SA33_RS08715 or WP_000168438.1 or SA33_RS19965.
- (S)-2-Acetolactate + Thiamine diphosphate <-> Hydroxy ethyl Thiamin diphosphate + Pyruvate in the cytosol. 2-Acetolactate pyruvate-lyase (carboxylating) (EC 2.2.1.6), encoded by 1265616.3.1621_7.peg or 1265616.3.1622_6.peg or 1265616.3.3151_6.peg or 1265616.3.3152_7.peg or 1265616.3.409_6.peg or 1265616.3.410_7.peg.
- H+ + 2 Pyruvate -> (S)-2-Acetolactate + CO2 in the cytosol. acetolactate synthase (EC 2.2.1.6), encoded by WP_000168438.1.
- (S)-2-Acetolactate <-> 2-Oxo-3-hydroxyisovalerate in the cytosol. (S)-2-Acetolactate isomerase (EC 5.4.99.3, 1.1.1.86), encoded by 1265616.3.3159.peg.
- (R)-2,3-Dihydroxy-3-methylbutanoate + NADP+ <-> 2-Oxo-3-hydroxyisovalerate + H+ + NADPH in the cytosol. ketol-acid reductoisomerase (2,3-dihydroxy-3-methylbutanoate) (EC 1.1.1.86), encoded by 1265616.3.3159.peg.
- (R)-2,3-Dihydroxy-3-methylbutanoate + NADP+ <-> (S)-2-Acetolactate + H+ + NADPH in the cytosol. ketol-acid reductoisomerase (2,3-dihydroxy-3-methylbutanoate) (EC 1.1.1.86), encoded by 1265616.3.3159.peg.
- S-Acetyldihydrolipoamide + Thiamine diphosphate -> Hydroxy ethyl Thiamin diphosphate + lipoamide in the cytosol. Lipoamide synthase (EC 1.2.4.1), encoded by SA33_RS08715.
- 3-Carboxy-2-hydroxy-4-methylpentanoate + NAD+ <-> 3-Carboxy-4-methyl-2-oxopentanoate + H+ + NADH in the cytosol. 3-isopropylmalate dehydrogenase (EC 1.1.1.85), encoded by 1265616.3.406.peg.
- 3-Carboxy-4-methyl-2-oxopentanoate + H+ -> 4-methyl-2-oxopentanoate + CO2 in the cytosol. 2-Oxo-4-methyl-3-carboxypentanoate decarboxylation (EC 1.1.1.85), no gene assigned.
- 3-Carboxy-2-hydroxy-4-methylpentanoate <-> 2-Isopropylmaleate + H2O in the cytosol. 3-isopropylmalate dehydratase (EC 4.2.1.33), encoded by 1265616.3.2313_16.peg or 1265616.3.2314_15.peg or 1265616.3.404_16.peg or 1265616.3.405_15.peg.
- 2-Isopropylmaleate + H2O <-> 3-Carboxy-3-hydroxy-4-methylpentanoate in the cytosol. 2-isopropylmalate hydratase (EC 4.2.1.33), encoded by 1265616.3.2313_16.peg or 1265616.3.2314_15.peg or 1265616.3.404_16.peg or 1265616.3.405_15.peg.
- 2-methylacetoacetyl-CoA(4-) + CoA -> Acetyl-CoA + Propanoyl-CoA in the cytosol. 2-Methylacetyl-CoA thiolase (EC 2.3.1.16), encoded by WP_001248128.1 or WP_000438781.1 or SA33_RS21360 or SA33_RS20080.
- L-erythro-3-Methylmalyl-CoA <-> H2O + H+ + Mesaconyl-CoA in the cytosol. (2R,3S)-2-methylmalyl-CoA hydro-lyase (2-methylfumaryl-CoA-forming), encoded by SA33_RS20085 or SA33_RS21365.
- CoA + NAD+ + Propanal -> H+ + NADH + Propanoyl-CoA in the cytosol. methylmalonate-semialdehyde dehydrogenase (propanol) (EC 1.2.1.27), encoded by SA33_RS19490.
- CoA + 3-oxopropanoate + NAD+ -> Acetyl-CoA + CO2 + NADH in the cytosol. methylmalonate-semialdehyde dehydrogenase (malonic semialdehyde) (EC 1.2.1.27), encoded by SA33_RS26355.
- H+ + L-valine <-> CO2 + Isobutylamine in the cytosol. L-Valine carboxy-lyase, encoded by WP_000992186.1.

Genes: WP_000024941.1, SA33_RS21035, 1265616.3.407.peg, 1265616.3.1621_7.peg, 1265616.3.1622_6.peg, 1265616.3.3151_6.peg, 1265616.3.3152_7.peg, 1265616.3.409_6.peg, 1265616.3.410_7.peg, WP_000168438.1, SA33_RS19965, SA33_RS14075, SA33_RS08525, SA33_RS20995, SA33_RS14070, SA33_RS21000, SA33_RS08530, WP_001563086.1, SA33_RS08715, SA33_RS24215, 1265616.3.3159.peg, SA33_RS07405, 1265616.3.3154.peg, SA33_RS20085, SA33_RS21365, 1265616.3.3153_18.peg, 1265616.3.406.peg, 1265616.3.2313_16.peg, 1265616.3.2314_15.peg, 1265616.3.404_16.peg, 1265616.3.405_15.peg, WP_001248128.1, WP_000438781.1, SA33_RS21360, SA33_RS20080, SA33_RS26355, SA33_RS19490, WP_000992186.1, 1265616.3.1480.peg

Subsystem: Valine, leucine, and isoleucine metabolism